One subsystem of Path2Models BMID000000141269, a genome-scale metabolic model of Polymorphum gilvum (strain LMG 25793 / CGMCC 1.9160 / SL003B-26A1): 1 reaction and 1 gene.
The model assigns no subsystems; reactions are grouped by the KEGG pathway of their KEGG reaction, so a group may be only a fragment of its pathway. Arrows are two-way because the pipeline did not curate directions.

reaction | equation | compartment | EC | gene rule | PMID
dTDPglucose 4,6-hydro-lyase | H2O + dTDP-4-dehydro-6-deoxy-alpha-D-glucose <-> dTDP-alpha-D-glucose | intracellular | 4.2.1.46 | MetaCyc_GJ0L_2594_MONOMER | -

Subsystem: Biosynthesis of vancomycin group antibiotics